MJR8396C (wtscott31/megasphaera-mjr8396c-gem): L-tyrosine degradation IV (to 4-methylphenol)
Organism: an organism or community that the file does not name
13 reactions and 6 genes.

1. 4-hydroxyphenylacetate carboxy-lyase (rxn05061_c0), EC 4.1.1.83
   H+ + 4-Hydroxyphenylacetate → CO2 + p-Cresol  (cytosol)
   Genes: KQ958150_1_16 or KQ958195_1_25
   MetaNetX MNXR110984

2. methionine aminotransferase (rxn11208_c0), EC 2.6.1.1, 2.6.1.57, 2.6.1.5, 2.6.1.27
   L-Tyrosine + 4-methylthio 2-oxobutyrate ⇌ L-Methionine + p-hydroxyphenylpyruvate  (cytosol)
   Genes: KQ958192_1_23 or KQ958201_1_49 or KQ958203_1_5 or KQ958206_1_50

3. 2-keto-4-methylthiobutyrate transamination (rxn05108_c0), EC 2.6.1.1, 2.6.1.57, 2.6.1.27
   L-Glutamate + 4-methylthio 2-oxobutyrate ⇌ 2-Oxoglutarate + L-Methionine  (cytosol)
   Genes: KQ958192_1_23 or KQ958201_1_49 or KQ958203_1_5 or KQ958206_1_50
   KEGG R07396; MetaNetX MNXR95923

4. L-Aspartate:2-oxoglutarate aminotransferase (rxn00260_c0), EC 2.6.1.1, 2.6.1.57, 2.6.1.27
   2-Oxoglutarate + L-Aspartate ⇌ L-Glutamate + Oxaloacetate  (cytosol)
   Genes: KQ958192_1_23 or KQ958201_1_49 or KQ958203_1_5 or KQ958206_1_50
   KEGG R00355; MetaNetX MNXR96079

5. L-Tryptophan:2-oxoglutarate aminotransferase (rxn00483_c0), EC 2.6.1.1, 2.6.1.57, 2.6.1.27
   2-Oxoglutarate + L-Tryptophan ⇌ L-Glutamate + Indolepyruvate  (cytosol)
   Genes: KQ958192_1_23 or KQ958201_1_49 or KQ958203_1_5 or KQ958206_1_50
   KEGG R00684; MetaNetX MNXR104947

6. L-Phenylalanine:2-oxoglutarate aminotransferase (rxn00493_c0), EC 2.6.1.1, 2.6.1.57, 2.6.1.27
   2-Oxoglutarate + L-Phenylalanine ⇌ L-Glutamate + Phenylpyruvate  (cytosol)
   Genes: KQ958192_1_23 or KQ958201_1_49 or KQ958203_1_5 or KQ958206_1_50
   MetaNetX MNXR102631

7. L-Tyrosine:2-oxoglutarate aminotransferase (rxn00527_c0), EC 2.6.1.1, 2.6.1.57, 2.6.1.27
   2-Oxoglutarate + L-Tyrosine ⇌ L-Glutamate + p-hydroxyphenylpyruvate  (cytosol)
   Genes: KQ958192_1_23 or KQ958201_1_49 or KQ958203_1_5 or KQ958206_1_50
   KEGG R00734; MetaNetX MNXR105000

8. L-Cysteine:2-oxoglutarate aminotransferase (rxn00647_c0), EC 2.6.1.1, 2.6.1.57, 2.6.1.27
   2-Oxoglutarate + L-Cysteine ⇌ L-Glutamate + Mercaptopyruvate  (cytosol)
   Genes: KQ958192_1_23 or KQ958201_1_49 or KQ958203_1_5 or KQ958206_1_50
   KEGG R00895, R00896; MetaNetX MNXR96990

9. L-Cysteate:2-oxoglutarate aminotransferase (rxn01757_c0), EC 2.6.1.1, 2.6.1.57, 2.6.1.27
   2-Oxoglutarate + L-Cysteate ⇌ L-Glutamate + 3-Sulfopyruvate  (cytosol)
   Genes: KQ958192_1_23 or KQ958201_1_49 or KQ958203_1_5 or KQ958206_1_50
   KEGG R02433; MetaNetX MNXR95161

10. 3-Sulfino-L-alanine:2-oxoglutarate aminotransferase (rxn01906_c0), EC 2.6.1.1, 2.6.1.57, 2.6.1.27
   2-Oxoglutarate + 3-Sulfinoalanine ⇌ L-Glutamate + 3-Sulfinopyruvate  (cytosol)
   Genes: KQ958192_1_23 or KQ958201_1_49 or KQ958203_1_5 or KQ958206_1_50
   KEGG R02619; MetaNetX MNXR107620

11. 5-Hydroxy-L-tryptophan:2-oxoglutarate aminotransferase (rxn01947_c0), EC 2.6.1.1, 2.6.1.57, 2.6.1.27
   2-Oxoglutarate + 5-Hydroxy-L-tryptophan ⇌ L-Glutamate + 5-Hydroxyindolepyruvate  (cytosol)
   Genes: KQ958192_1_23 or KQ958201_1_49 or KQ958203_1_5 or KQ958206_1_50
   MetaNetX MNXR107675

12. L-erythro-4-Hydroxyglutamate:2-oxoglutarate aminotransferase (rxn15507_c0), EC 2.6.1.1, 2.6.1.57, 2.6.1.27
   2-Oxoglutarate + (2S,4R)-2-amino-4-hydroxypentanedioate ⇌ L-Glutamate + (2R)-2-hydroxy-4-oxopentanedioate  (cytosol)
   Genes: KQ958192_1_23 or KQ958201_1_49 or KQ958203_1_5 or KQ958206_1_50

13. L-arogenate:2-oxoglutarate aminotransferase (rxn01270_c0), EC 2.6.1.1, 2.6.1.57, 2.6.1.27
   Oxaloacetate + Pretyrosine ⇌ L-Aspartate + Prephenate  (cytosol)
   Genes: KQ958192_1_23 or KQ958201_1_49 or KQ958203_1_5 or KQ958206_1_50
   KEGG R01731; MetaNetX MNXR107146